# Cardiolipin Biosynthesis CL(15:0/19:0/19:0/23:0) (SMP0662547)

Organism: Rattus norvegicus
Category: Metabolite Pathway / Metabolic
Propagated by homology from SMP0222031

## Description
Cardiolipin (CL) is an important component of the inner mitochondrial membrane where it constitutes about 20% of the total lipid composition. It is essential for the optimal function of numerous enzymes that are involved in mitochondrial energy metabolism (Wikipedia). Cardiolipin biosynthesis occurs mainly in the mitochondria, but there also exists an alternative synthesis route for CDP-diacylglycerol that takes place in the endoplasmic reticulum. This second route may supplement this pathway. All membrane-localized enzymes are coloured dark green in the image. First, dihydroxyacetone phosphate (or glycerone phosphate) from glycolysis is used by the cytosolic enzyme glycerol-3-phosphate dehydrogenase [NAD(+)] to synthesize sn-glycerol 3-phosphate. Second, the mitochondrial outer membrane enzyme glycerol-3-phosphate acyltransferase esterifies an acyl-group to the sn-1 position of sn-glycerol 3-phosphate to form 1-acyl-sn-glycerol 3-phosphate (lysophosphatidic acid or LPA). Third, the enzyme 1-acyl-sn-glycerol-3-phosphate acyltransferase converts LPA into phosphatidic acid (PA or 1,2-diacyl-sn-glycerol 3-phosphate) by esterifying an acyl-group to the sn-2 position of the glycerol backbone. PA is then transferred to the inner mitochondrial membrane to continue cardiolipin synthesis. Fourth, magnesium-dependent phosphatidate cytidylyltransferase catalyzes the conversion of PA into CDP-diacylglycerol. Fifth, CDP-diacylglycerol--glycerol-3-phosphate 3-phosphatidyltransferase synthesizes phosphatidylglycerophosphate (PGP). Sixth, phosphatidylglycerophosphatase and protein-tyrosine phosphatase dephosphorylates PGP to form phosphatidylglycerol (PG). Last, cardiolipin synthase catalyzes the synthesis of cardiolipin by transferring a phosphatidyl group from a second CDP-diacylglycerol to PG. It requires a divalent metal cation cofactor.

## References
PMID 15057822, PMID 22673903, PMID 15489334, PMID 15632090